Organism: Homo sapiens
Category: Metabolite Pathway / Metabolic

## Description
A triglyceride (TG, triacylglycerol, TAG, or triacylglyceride) is an ester derived from glycerol and three fatty acids. Triglycerides are the main constituents of body fat in humans and other animals, as well as vegetable fat. They are also present in the blood to enable the bidirectional transference of adipose fat and blood glucose from the liver, and are a major component of human skin oils. (Wikipedia) De novo biosynthesis of triglycerides is also known as the phosphatidic acid pathway, and it is mainly associated with the liver and adipose tissue. All membrane-localized enzymes are coloured dark green in the image. First, dihydroxyacetone phosphate (or glycerone phosphate) from glycolysis is used by the cytosolic enzyme glycerol-3-phosphate dehydrogenase [NAD(+)] to synthesize sn-glycerol 3-phosphate. Second, the mitochondrial outer membrane enzyme glycerol-3-phosphate acyltransferase esterifies an acyl-group to the sn-1 position of sn-glycerol 3-phosphate to form 1-acyl-sn-glycerol 3-phosphate (lysophosphatidic acid or LPA). The next three steps are localized to the endoplasmic reticulum membrane. The enzyme 1-acyl-sn-glycerol-3-phosphate acyltransferase converts LPA into phosphatidic acid (1,2-diacyl-sn-glycerol 3-phosphate) by esterifying an acyl-group to the sn-2 position of the glycerol backbone. Next, magnesium-dependent phosphatidate phosphatase catalyzes the conversion of phosphatidic acid into diacylglycerol. Last, the enzyme diacylglycerol O-acyltransferase synthesizes triacylglycerol from diacylglycerol and a fatty acyl-CoA.

## Proteins
Glycerol-3-phosphate acyltransferase 1, mitochondrial (GPAM, Q9HCL2); Glycerol-3-phosphate dehydrogenase [NAD(+)], cytoplasmic (GPD1, P21695); 1-acyl-sn-glycerol-3-phosphate acyltransferase alpha (AGPAT1, Q99943); Diacylglycerol O-acyltransferase 1 (DGAT1, O75907); Phosphatidate phosphatase LPIN1 (LPIN1, Q14693)

## Metabolites
Coenzyme A; DG(15:0/22:5(4Z,7Z,10Z,13Z,16Z)/0:0); Dihydroxyacetone phosphate; Eicosanoyl-CoA; Glycerol 3-phosphate; Hydrogen Ion; LPA(15:0/0:0); NAD; NADH; Osbondoyl-CoA; PA(15:0/22:5(4Z,7Z,10Z,13Z,16Z)); Pentadecanoyl-CoA; Phosphate; TG(15:0/22:5(4Z,7Z,10Z,13Z,16Z)/20:0); Water

## Reactions
1. NADH + Dihydroxyacetone phosphate + Hydrogen Ion => NAD + Glycerol 3-phosphate; catalysed by Glycerol-3-phosphate dehydrogenase [NAD(+)], cytoplasmic (GPD1)
2. Pentadecanoyl-CoA + Glycerol 3-phosphate => Coenzyme A + LPA(15:0/0:0); catalysed by Glycerol-3-phosphate acyltransferase 1, mitochondrial (GPAM)
3. Osbondoyl-CoA + LPA(15:0/0:0) => Coenzyme A + PA(15:0/22:5(4Z,7Z,10Z,13Z,16Z)); catalysed by 1-acyl-sn-glycerol-3-phosphate acyltransferase alpha (AGPAT1)
4. Water + PA(15:0/22:5(4Z,7Z,10Z,13Z,16Z)) => DG(15:0/22:5(4Z,7Z,10Z,13Z,16Z)/0:0) + Phosphate; catalysed by Phosphatidate phosphatase LPIN1 (LPIN1)
5. Eicosanoyl-CoA + DG(15:0/22:5(4Z,7Z,10Z,13Z,16Z)/0:0) => Coenzyme A + TG(15:0/22:5(4Z,7Z,10Z,13Z,16Z)/20:0); catalysed by Diacylglycerol O-acyltransferase 1 (DGAT1)

## Linked pathways
Glycolysis via Dihydroxyacetone phosphate

## References
PMID 18238778, PMID 21873652, PMID 16214399, PMID 8944226, PMID 24549054, PMID 7772607, PMID 14702039, PMID 17974005

Pathway: De Novo Triacylglycerol Biosynthesis TG(15:0/22:5(4Z,7Z,10Z,13Z,16Z)/20:0) (SMP0017435, PW018310)